# Cardiolipin Biosynthesis CL(13:0/13:0/15:0/i-18:0) (SMP0225095)

Organism: Homo sapiens
Category: Metabolite Pathway / Metabolic

## Summary
Cardiolipin (CL) is an important component of the inner mitochondrial membrane where it constitutes about 20% of the total lipid composition. It is essential for the optimal function of numerous enzymes that are involved in mitochondrial energy metabolism (Wikipedia). Cardiolipin biosynthesis occurs mainly in the mitochondria, but there also exists an alternative synthesis route for CDP-diacylglycerol that takes place in the endoplasmic reticulum. This second route may supplement this pathway. All membrane-localized enzymes are coloured dark green in the image. First, dihydroxyacetone phosphate (or glycerone phosphate) from glycolysis is used by the cytosolic enzyme glycerol-3-phosphate dehydrogenase [NAD(+)] to synthesize sn-glycerol 3-phosphate. Second, the mitochondrial outer membrane enzyme glycerol-3-phosphate acyltransferase esterifies an acyl-group to the sn-1 position of sn-glycerol 3-phosphate to form 1-acyl-sn-glycerol 3-phosphate (lysophosphatidic acid or LPA). Third, the enzyme 1-acyl-sn-glycerol-3-phosphate acyltransferase converts LPA into phosphatidic acid (PA or 1,2-diacyl-sn-glycerol 3-phosphate) by esterifying an acyl-group to the sn-2 position of the glycerol backbone. PA is then transferred to the inner mitochondrial membrane to continue cardiolipin synthesis. Fourth, magnesium-dependent phosphatidate cytidylyltransferase catalyzes the conversion of PA into CDP-diacylglycerol. Fifth, CDP-diacylglycerol--glycerol-3-phosphate 3-phosphatidyltransferase synthesizes phosphatidylglycerophosphate (PGP). Sixth, phosphatidylglycerophosphatase and protein-tyrosine phosphatase dephosphorylates PGP to form phosphatidylglycerol (PG). Last, cardiolipin synthase catalyzes the synthesis of cardiolipin by transferring a phosphatidyl group from a second CDP-diacylglycerol to PG. It requires a divalent metal cation cofactor.

## Proteins
Glycerol-3-phosphate dehydrogenase [NAD(+)], cytoplasmic (GPD1, P21695); 1-Acyl-sn-glycerol-3-phosphate acyltransferase epsilon (AGPAT5, Q9NUQ2); Phosphatidate cytidylyltransferase 2 (CDS2, O95674); CDP-diacylglycerol--glycerol-3-phosphate 3-phosphatidyltransferase, mitochondrial (PGS1, Q32NB8); Phosphatidylglycerophosphatase and protein-tyrosine phosphatase 1 (PTPMT1, Q8WUK0); Cardiolipin synthase (CRLS1, Q9UJA2); Glycerol-3-phosphate acyltransferase

## Genes in the diagram
GPAM

## Metabolites
Coenzyme A; Cytidine monophosphate; Cytidine triphosphate; Dihydroxyacetone phosphate; Glycerol 3-phosphate; Hydrogen Ion; NAD; NADH; PG(16:0/16:0); Phosphate; Pyrophosphate; Tridecanoyl-CoA; Water

## Reactions among these elements
1. Dihydroxyacetone phosphate + NADH => Glycerol 3-phosphate + NAD; catalyst: Glycerol-3-phosphate dehydrogenase [NAD(+)], cytoplasmic (GPD1)

## References
PMID 16678169, PMID 21173190, PMID 22409430, PMID 18238778, PMID 24549054, PMID 7772607, PMID 14702039, PMID 17974005